bifermentans_gapfilled_from_cdiff_metabolomics_qc (Massachusetts-Host-Microbiome-Center/nmr-cdiff): Methane metabolism
Organism: an organism or community that the file does not name
5 reactions.
The model file names no subsystems; reactions are grouped by the subsystem or pathway that their identifiers have in BiGG, VMH, KEGG or MetaCyc, so a group may be only a fragment of its pathway.

- CoA + CO + 5-Methyl-H4MPT -> Acetyl-CoA + H+ + H4MPT in the cytosol. carbon monoxide dehydrogenase/acetyl-CoA synthase (CODH/ACS) (EC 1.2.7.4, 1.2.99.2, 2.1.1.-), no gene assigned.
- GSH + Formaldehyde <-> S-(Hydroxymethyl)glutathione in the cytosol. S-(hydroxymethyl)glutathione synthase (EC 4.4.1.22), no gene assigned.
- ATP + D-fructose-6-phosphate -> ADP + H+ + D-fructose-1,6-bisphosphate in the cytosol. ATP:D-fructose-6-phosphate 1-phosphotransferase (EC 2.7.1.11), no gene assigned.
- H2O + D-fructose-1,6-bisphosphate -> Phosphate + D-fructose-6-phosphate in the cytosol. D-Fructose-1,6-bisphosphate 1-phosphohydrolase (EC 3.1.3.11), no gene assigned.
- D-fructose-1,6-bisphosphate <-> Glycerone-phosphate + Glyceraldehyde3-phosphate in the cytosol. D-fructose-1,6-bisphosphate D-glyceraldehyde-3-phosphate-lyase (glycerone-phosphate-forming) (EC 4.1.2.13), no gene assigned.